Universal-model-MNXref-all (YunliEricHsieh/IMIC): Reactions with no subsystem (part 132 of 226)
Organism: an organism or community that the file does not name
64337 reactions.

36639. MNXR140375_c
   isorhamnetin 3-O-(6"-O-feruloyl)-glucoside + CoA <-> (E)-feruloyl-CoA + isorhamnetin 3-O-beta-D-glucopyranoside  (cytosol)

36640. MNXR143914_c
   H(+) + (E)-feruloyl-CoA + quercetin 3-O-beta-D-glucoside <-> quercetin 3-O-(6"-O-feruloyl)-glucoside + CoA  (cytosol)

36641. MNXR140377_c
   (E)-4-coumaroyl-CoA + quercetin 3-O-(6"-O-feruloyl)-glucoside <-> quercetin 3-O-(3"-O-p-coumaroyl, 6"-O-feruloyl)-glucoside + CoA  (cytosol)

36642. MNXR167014_c
   4 H(+) + curcumin + CO2 + 2 CoA <-> (E)-feruloyl-CoA + Feruloyl-diketide-CoA + H2O  (cytosol)

36643. MNXR170763_c
   H(+) + (E)-feruloyl-CoA + NADPH <-> NADP(+) + dihydroferuloyl-CoA  (cytosol)

36644. MNXR148231_c
   NADP(+) + R-CHOH-R' <-> R-CO-R' + NADPH  (cytosol)

36645. MNXR146998_c
   NADH + R-CO-R' <-> R-CHOH-R' + NAD(+)  (cytosol)

36646. MNXR147602_c
   R-CHOH-R' + O2 <-> H2O2 + R-CO-R'  (cytosol)

36647. MNXR147846_c
   hydrogen cyanide + R-CO-R' <-> Cyanohydrin  (cytosol)

36648. MNXR147845_c
   hydrogen cyanide + Ketone <-> Cyanohydrin  (cytosol)

36649. MNXR179980_c
   C00709 + hydrogen cyanide <-> Cyanohydrin  (cytosol)

36650. MNXR151586_c
   NADH + R-CO-R' <-> Alcohol + NAD(+)  (cytosol)

36651. MNXR147003_c
   Phosphate monoester + H2O <-> Alcohol + phosphate  (cytosol)

36652. MNXR147084_c
   sn-glycerol 3-phosphate + Alcohol <-> Glycerophosphodiester + H2O  (cytosol)

36653. MNXR147406_c
   beta-L-Arabinoside + H2O <-> L-arabinose + Alcohol  (cytosol)

36654. MNXR149335_c
   a 6-O-(beta-D-xylopyranosyl)-beta-D-glucopyranoside + H2O <-> Alcohol + beta-D-Xylp-(1->6)-D-Glcp  (cytosol)

36655. MNXR149778_c
   2 Thiol-containing reductant + ROOH <-> R-S-S-R + Alcohol + H2O  (cytosol)

36656. MNXR135536_c
   2 Thiol-containing reductant + ROOH <-> ROH + R-S-S-R + H2O  (cytosol)

36657. MNXR150217_c
   trypanothione disulfide + ROH + H2O <-> trypanothione + ROOH  (cytosol)

36658. MNXR150220_c
   trypanothione disulfide + a 2'-deoxyribonucleoside 5'-diphosphate + H2O <-> trypanothione + Ribonucleoside diphosphate  (cytosol)

36659. MNXR193880_c
   arsenic trypanothione + 2 H2O <-> trypanothione + arsenous acid  (cytosol)

36660. MNXR151342_c
   arsenate + glutathione + a glutaredoxin dithiol <-> arsenous acid + a [glutaredoxin]-glutathione disulfide + H2O  (cytosol)

36661. MNXR153050_c
   arsenate + Thioredoxin <-> thioredoxin disulfide + arsenous acid + H2O  (cytosol)

36662. MNXR151715_c
   L-methionine (R)-S-oxide + Thioredoxin <-> thioredoxin disulfide + L-methionine + H2O  (cytosol)

36663. MNXR152912_c
   thiosulfate + O Acetyl L homoserine + Thioredoxin <-> L-homocysteine + acetate + sulfite + thioredoxin disulfide  (cytosol)

36664. MNXR133696_c
   L-homocysteine + 3-Deazaadenosine <-> 3-Deazaadenosylhomocysteine + H2O  (cytosol)

36665. MNXR146294_c
   4,5-dihydroxy-2,3-pentanedione + L-homocysteine <-> S-Ribosyl-L-homocysteine  (cytosol)

36666. MNXR146297_c
   D-ribose + L-homocysteine <-> S-Ribosyl-L-homocysteine + H2O  (cytosol)

36667. MNXR146295_c
   (S)-4,5-dihydroxypentane-2,3-dione + L-homocysteine <-> S-(5-deoxy-beta-D-ribos-5-yl)-L-homocysteine  (cytosol)

36668. MNXR146298_c
   D-ribose + L-homocysteine <-> S-(5-deoxy-beta-D-ribos-5-yl)-L-homocysteine + H2O  (cytosol)

36669. MNXR147208_c
   L-homocysteine + L-serine <-> cystathionine + H2O  (cytosol)

36670. MNXR151504_c
   L-homocysteine + pyruvate + NH4(+) <-> cystathionine + H2O  (cytosol)

36671. MNXR152914_c
   thiosulfate + O-acetyl-L-homoserine + Thioredoxin <-> L-homocysteine + acetate + sulfite + trdox  (cytosol)

36672. MNXR178471_c
   L-homocysteine + CPLX0-7759 <-> CPLX0-7752  (cytosol)

36673. MNXR182712_c
   L-homocysteine + succinate <-> sulfanediyl group + O-succinyl-L-homoserine  (cytosol)

36674. MNXR195009_c
   thiosulfate + L-1,4-dithiothreitol <-> (4R,5R)-1,2-dithiane-4,5-diol + sulfite + sulfanediyl group  (cytosol)

36675. MNXR151791_c
   2 Ferricytochrome c + sulfite + H2O <-> sulfate + 2 Ferricytochrome c  (cytosol)

36676. MNXR151792_c
   sulfate + 2 Cytochrome c2+ <-> sulfite + 2 Cytochrome c3+ + H2O  (cytosol)

36677. MNXR152927_c
   thiosulfate + O-acetyl-L-serine + Thioredoxin <-> acetate + sulfite + thioredoxin disulfide + L-cysteine  (cytosol)

36678. MNXR148954_c
   acetate + Arylalkylamine <-> an N-acetylarylamine + H2O  (cytosol)

36679. MNXR148955_c
   acetate + an arylalkylamine <-> an N-acetylarylamine + H2O  (cytosol)

36680. MNXR165402_c
   an arylalkylamine + acetate <-> an N-acetylarylamine + H2O  (cytosol)

36681. MNXR165816_c
   acetyl-CoA + an arylamine <-> CoA + an N-acetylarylamine  (cytosol)

36682. MNXR148970_c
   H(+) + thebaine + acetate <-> (7S)-O-acetylsalutaridinol  (cytosol)

36683. MNXR134472_c
   thebaine <-> (7S)-O-acetylsalutaridinol  (cytosol)

36684. MNXR148940_c
   acetyl-CoA + (7S)-salutaridinol <-> CoA + (7S)-O-acetylsalutaridinol  (cytosol)

36685. MNXR149232_c
   acetyl-CoA + (S)-lactate <-> acetate + lactoyl-CoA  (cytosol)

36686. MNXR149233_c
   acetyl-CoA + (S)-lactate <-> acetate + (S)-lactoyl-CoA  (cytosol)

36687. MNXR149273_c
   acetate + puromycin <-> N-Acetylpuromycin + H2O  (cytosol)

36688. MNXR149404_c
   2 H(+) + acetate + Norajmaline <-> 17-O-acetylnorajmaline + H2O  (cytosol)

36689. MNXR149402_c
   2 H(+) + 1,2-dihydrovomilenine + NADPH <-> NADP(+) + 17-O-acetylnorajmaline  (cytosol)

36690. MNXR148245_c
   an L-glycol + NADP(+) <-> a 2-hydroxycarbonyl + NADPH  (cytosol)

36691. MNXR148243_c
   NADH + a 2-hydroxycarbonyl <-> an L-glycol + NAD(+)  (cytosol)

36692. MNXR148244_c
   NADH + 2-Hydroxycarbonyl compound <-> an L-glycol + NAD(+)  (cytosol)

36693. MNXR148246_c
   an L-glycol + NADP(+) <-> 2-Hydroxycarbonyl compound + NADPH  (cytosol)

36694. MNXR146554_c
   NADH + 2-oxooctanedioic acid + CO2 <-> 1-Hydroxyhexane-1,2,6-tricarboxylate + NAD(+)  (cytosol)

36695. MNXR113737_c
   3 H(+) + (R)-trihomocitrate <-> 1-Hydroxyhexane-1,2,6-tricarboxylate  (cytosol)

36696. MNXR150183_c
   H(+) + NADH + CO2 + 2-oxosuberic acid <-> 1-Hydroxyhexane-1,2,6-tricarboxylate + NAD(+)  (cytosol)

36697. MNXR150830_c
   cis-trihomoaconitic acid + H2O <-> 1-Hydroxyhexane-1,2,6-tricarboxylate  (cytosol)

36698. MNXR146739_c
   H(+) + NADH + urate <-> xanthine + NAD(+) + H2O  (cytosol)

36699. MNXR146741_c
   urate + H2O2 <-> xanthine + O2 + H2O  (cytosol)

36700. MNXR163275_c
   4-ureido-5-imidazole carboxylate <-> xanthine + H2O  (cytosol)

36701. MNXR173282_c
   xanthosine + H2O <-> xanthine + beta-D-ribofuranose  (cytosol)

36702. MNXR176079_c
   xanthine + Methylated-methyl-acceptors <-> 3-methylxanthine + a demethylated methyl donor  (cytosol)

36703. MNXR140299_c
   3-methylxanthine <-> 3-Methyluric acid  (cytosol)

36704. MNXR130894_c
   3-Methylhypoxanthine + 2 O2 + 2 H2O <-> 3-Methyluric acid + 2 H2O2  (cytosol)

36705. MNXR176794_c
   episterol + Methylated-methyl-acceptors <-> 24-methylidenelophenol + a demethylated methyl donor  (cytosol)

36706. MNXR163809_c
   4alpha-carboxy-ergosta-7,24(24(1))-dien-3beta-ol + 6 Ferricytochrome b5 + 4 H2O <-> 6 Ferrocytochrome b5 + 24-methylidenelophenol + 3 O2  (cytosol)

36707. MNXR153219_c
   octadecanoyl-CoA + 2 Ferrocytochrome b5 + O2 <-> (9Z)-octadecenoyl-CoA + 2 Ferricytochrome b5 + 2 H2O  (cytosol)

36708. MNXR151340_c
   diphosphate + (9Z)-octadecenoyl-CoA + AMP <-> (9Z)-octadecenoate + ATP + CoA  (cytosol)

36709. MNXR101198_c
   glycerophosphatidylethanolamine + (9Z)-octadecenoate <-> 1-Acyl-sn-glycero-3-phosphoethanolamine (18:1(9Z)) + H2O  (cytosol)

36710. MNXR103020_c
   (9Z)-octadecenoate + 1-Acyl-sn-glycero-3-phosphoethanolamine (18:1(9Z)) <-> Phosphatidylethanolamine (18:1(9Z)/18:1(9Z)) + H2O  (cytosol)

36711. MNXR94705_c
   1-Acyl-sn-glycero-3-phosphoethanolamine (18:1(9Z)) + (9Z)-octadecenoyl-coa <-> CoA + Phosphatidylethanolamine (18:1(9Z)/18:1(9Z))  (cytosol)

36712. MNXR97972_c
   CMP + Phosphatidylethanolamine (18:1(9Z)/18:1(9Z)) <-> CDP-ethanolamine + 1,2-Diacyl-sn-glycerol (1,2-di-(9Z)-octadecenoyl, 18:1(9Z)/18:1(9Z))  (cytosol)

36713. MNXR156228_c
   1,2-Diacyl-sn-glycerol(16:1(9Z)/16:0) + CDP-ethanolamine <-> Phosphatidylethanolamine(16:1(9Z)/16:0) + CMP  (cytosol)

36714. MNXR159380_c
   Phosphatidylethanolamine(16:1(9Z)/16:0) + CoA <-> hexadecanoyl-CoA + a 1-acyl-sn-glycero-3-phosphoethanolamine (n-C16:1)  (cytosol)

36715. MNXR154268_c
   1,2-Diacyl-sn-glycerol(16:1(9Z)/20:4(5Z,8Z,11Z,14Z)) + hexadecanoyl-CoA <-> Triacylglycerol (16:1(9Z)/20:4(5Z,8Z,11Z,14Z)/16:0) + CoA  (cytosol)

36716. MNXR161212_c
   1,2-Diacyl-sn-glycerol(16:1(9Z)/20:4(5Z,8Z,11Z,14Z)) + Phosphatidylcholine(14:0/16:0) <-> 1-14:0-2-lysophosphatidylcholine + Triacylglycerol (16:1(9Z)/20:4(5Z,8Z,11Z,14Z)/16:0)  (cytosol)

36717. MNXR161180_c
   1,2-Diacyl-sn-glycerol(16:1(9Z)/20:4(5Z,8Z,11Z,14Z)) + Phosphatidylcholine(14:0/20:4(5Z,8Z,11Z,14Z)) <-> 1-14:0-2-lysophosphatidylcholine + Triacylglycerol (16:1(9Z)/20:4(5Z,8Z,11Z,14Z)/20:4(5Z,8Z,11Z,14Z))  (cytosol)

36718. MNXR161228_c
   1,2-Diacyl-sn-glycerol(16:1(9Z)/20:5(5Z,8Z,11Z,14Z,17Z)) + Phosphatidylcholine(14:0/20:4(5Z,8Z,11Z,14Z)) <-> 1-14:0-2-lysophosphatidylcholine + Triacylglycerol (16:1(9Z)/20:5(5Z,8Z,11Z,14Z,17Z)/20:4(5Z,8Z,11Z,14Z))  (cytosol)

36719. MNXR161244_c
   1,2-Diacyl-sn-glycerol(16:1(9Z)/20:5(5Z,8Z,11Z,14Z,17Z)) + Phosphatidylcholine(14:0/22:6(4Z,7Z,10Z,13Z,16Z,19Z)) <-> 1-14:0-2-lysophosphatidylcholine + Triacylglycerol (16:1(9Z)/20:5(5Z,8Z,11Z,14Z,17Z)/22:6(4Z,7Z,10Z,13Z,16Z,19Z))  (cytosol)

36720. MNXR161260_c
   1,2-Diacyl-sn-glycerol(16:1(9Z)/20:5(5Z,8Z,11Z,14Z,17Z)) + Phosphatidylcholine(14:0/20:5(5Z,8Z,11Z,14Z,17Z)) <-> 1-14:0-2-lysophosphatidylcholine + Triacylglycerol (16:1(9Z)/20:5(5Z,8Z,11Z,14Z,17Z)/20:5(5Z,8Z,11Z,14Z,17Z))  (cytosol)

36721. MNXR161276_c
   1,2-Diacyl-sn-glycerol(16:1(9Z)/20:5(5Z,8Z,11Z,14Z,17Z)) + Phosphatidylcholine(14:0/18:3(6Z,9Z,12Z)) <-> 1-14:0-2-lysophosphatidylcholine + Triacylglycerol (16:1(9Z)/20:5(5Z,8Z,11Z,14Z,17Z)/18:3(6Z,9Z,12Z))  (cytosol)

36722. MNXR161308_c
   1,2-Diacyl-sn-glycerol(16:1(9Z)/20:5(5Z,8Z,11Z,14Z,17Z)) + Phosphatidylcholine(14:0/18:2(9Z,12Z)) <-> 1-14:0-2-lysophosphatidylcholine + Triacylglycerol (16:1(9Z)/20:5(5Z,8Z,11Z,14Z,17Z)/18:2(9Z,12Z))  (cytosol)

36723. MNXR161340_c
   1,2-Diacyl-sn-glycerol(16:1(9Z)/20:5(5Z,8Z,11Z,14Z,17Z)) + Phosphatidylcholine(14:0/16:0) <-> 1-14:0-2-lysophosphatidylcholine + Triacylglycerol (16:1(9Z)/20:5(5Z,8Z,11Z,14Z,17Z)/16:0)  (cytosol)

36724. MNXR161356_c
   1-14:0-2-lysophosphatidylcholine + Triacylglycerol (16:1(9Z)/16:1(9Z)/18:3(6Z,9Z,12Z)) <-> Phosphatidylcholine(14:0/18:3(6Z,9Z,12Z)) + 1,2-Diacyl-sn-glycerol (dihexadec-9-enoyl, n-C16:1)  (cytosol)

36725. MNXR161404_c
   1,2-Diacyl-sn-glycerol(16:1(9Z)/14:0) + Phosphatidylcholine(14:0/18:3(6Z,9Z,12Z)) <-> 1-14:0-2-lysophosphatidylcholine + Triacylglycerol (16:1(9Z)/14:0/18:3(6Z,9Z,12Z))  (cytosol)

36726. MNXR161372_c
   1-14:0-2-lysophosphatidylcholine + Triacylglycerol (16:1(9Z)/16:1(9Z)/16:1(9Z)) <-> Phosphatidylcholine(14:0/16:1(9Z)) + 1,2-Diacyl-sn-glycerol (dihexadec-9-enoyl, n-C16:1)  (cytosol)

36727. MNXR161564_c
   1,2-Diacyl-sn-glycerol(18:2(9Z,12Z)/16:0) + Phosphatidylcholine(14:0/16:1(9Z)) <-> 1-14:0-2-lysophosphatidylcholine + Triacylglycerol (18:2(9Z,12Z)/16:0/16:1(9Z))  (cytosol)

36728. MNXR161388_c
   1-14:0-2-lysophosphatidylcholine + Triacylglycerol (16:1(9Z)/16:1(9Z)/18:2(9Z,12Z)) <-> Phosphatidylcholine(14:0/18:2(9Z,12Z)) + 1,2-Diacyl-sn-glycerol (dihexadec-9-enoyl, n-C16:1)  (cytosol)

36729. MNXR161436_c
   1,2-Diacyl-sn-glycerol(16:1(9Z)/14:0) + Phosphatidylcholine(14:0/18:2(9Z,12Z)) <-> 1-14:0-2-lysophosphatidylcholine + Triacylglycerol (16:1(9Z)/14:0/18:2(9Z,12Z))  (cytosol)

36730. MNXR161452_c
   1,2-Diacyl-sn-glycerol(16:1(9Z)/14:0) + Phosphatidylcholine(14:0/16:0) <-> 1-14:0-2-lysophosphatidylcholine + Triacylglycerol (16:1(9Z)/14:0/16:0)  (cytosol)

36731. MNXR161468_c
   1,2-Diacyl-sn-glycerol(16:1(9Z)/16:0) + Phosphatidylcholine(14:0/20:5(5Z,8Z,11Z,14Z,17Z)) <-> 1-14:0-2-lysophosphatidylcholine + Triacylglycerol (16:1(9Z)/16:0/20:5(5Z,8Z,11Z,14Z,17Z))  (cytosol)

36732. MNXR161484_c
   1,2-Diacyl-sn-glycerol(16:1(9Z)/16:0) + Phosphatidylcholine(14:0/18:2(9Z,12Z)) <-> 1-14:0-2-lysophosphatidylcholine + Triacylglycerol (16:1(9Z)/16:0/18:2(9Z,12Z))  (cytosol)

36733. MNXR161500_c
   1,2-Diacyl-sn-glycerol(16:1(9Z)/16:0) + Phosphatidylcholine(14:0/16:0) <-> 1-14:0-2-lysophosphatidylcholine + Triacylglycerol (16:1(9Z)/16:0/16:0)  (cytosol)

36734. MNXR161516_c
   1,2-Diacyl-sn-glycerol(18:2(9Z,12Z)/20:5(5Z,8Z,11Z,14Z,17Z)) + Phosphatidylcholine(14:0/20:4(5Z,8Z,11Z,14Z)) <-> 1-14:0-2-lysophosphatidylcholine + Triacylglycerol (18:2(9Z,12Z)/20:5(5Z,8Z,11Z,14Z,17Z)/20:4(5Z,8Z,11Z,14Z))  (cytosol)

36735. MNXR161532_c
   1,2-Diacyl-sn-glycerol(18:2(9Z,12Z)/20:5(5Z,8Z,11Z,14Z,17Z)) + Phosphatidylcholine(14:0/18:3(6Z,9Z,12Z)) <-> 1-14:0-2-lysophosphatidylcholine + Triacylglycerol (18:2(9Z,12Z)/20:5(5Z,8Z,11Z,14Z,17Z)/18:3(6Z,9Z,12Z))  (cytosol)

36736. MNXR161548_c
   1,2-Diacyl-sn-glycerol(18:2(9Z,12Z)/20:5(5Z,8Z,11Z,14Z,17Z)) + Phosphatidylcholine(14:0/18:2(9Z,12Z)) <-> 1-14:0-2-lysophosphatidylcholine + Triacylglycerol (18:2(9Z,12Z)/20:5(5Z,8Z,11Z,14Z,17Z)/18:2(9Z,12Z))  (cytosol)

36737. MNXR161580_c
   1,2-Diacyl-sn-glycerol(14:0/20:4(5Z,8Z,11Z,14Z)) + Phosphatidylcholine(14:0/16:1(9Z)) <-> 1-14:0-2-lysophosphatidylcholine + Triacylglycerol (14:0/20:4(5Z,8Z,11Z,14Z)/16:1(9Z))  (cytosol)

36738. MNXR161596_c
   1,2-Diacyl-sn-glycerol(14:0/20:5(5Z,8Z,11Z,14Z,17Z)) + Phosphatidylcholine(14:0/20:4(5Z,8Z,11Z,14Z)) <-> 1-14:0-2-lysophosphatidylcholine + Triacylglycerol (14:0/20:5(5Z,8Z,11Z,14Z,17Z)/20:4(5Z,8Z,11Z,14Z))  (cytosol)

36739. MNXR161612_c
   1,2-Diacyl-sn-glycerol(14:0/20:5(5Z,8Z,11Z,14Z,17Z)) + Phosphatidylcholine(14:0/22:6(4Z,7Z,10Z,13Z,16Z,19Z)) <-> 1-14:0-2-lysophosphatidylcholine + Triacylglycerol (14:0/20:5(5Z,8Z,11Z,14Z,17Z)/22:6(4Z,7Z,10Z,13Z,16Z,19Z))  (cytosol)

36740. MNXR161628_c
   1,2-Diacyl-sn-glycerol(14:0/20:5(5Z,8Z,11Z,14Z,17Z)) + Phosphatidylcholine(14:0/20:5(5Z,8Z,11Z,14Z,17Z)) <-> 1-14:0-2-lysophosphatidylcholine + Triacylglycerol (14:0/20:5(5Z,8Z,11Z,14Z,17Z)/20:5(5Z,8Z,11Z,14Z,17Z))  (cytosol)

36741. MNXR161644_c
   1,2-Diacyl-sn-glycerol(14:0/20:5(5Z,8Z,11Z,14Z,17Z)) + Phosphatidylcholine(14:0/18:3(6Z,9Z,12Z)) <-> 1-14:0-2-lysophosphatidylcholine + Triacylglycerol (14:0/20:5(5Z,8Z,11Z,14Z,17Z)/18:3(6Z,9Z,12Z))  (cytosol)

36742. MNXR161660_c
   1,2-Diacyl-sn-glycerol(14:0/20:5(5Z,8Z,11Z,14Z,17Z)) + Phosphatidylcholine(14:0/16:1(9Z)) <-> 1-14:0-2-lysophosphatidylcholine + Triacylglycerol (14:0/20:5(5Z,8Z,11Z,14Z,17Z)/16:1(9Z))  (cytosol)

36743. MNXR161676_c
   1,2-Diacyl-sn-glycerol(14:0/20:5(5Z,8Z,11Z,14Z,17Z)) + Phosphatidylcholine(14:0/18:2(9Z,12Z)) <-> 1-14:0-2-lysophosphatidylcholine + Triacylglycerol (14:0/20:5(5Z,8Z,11Z,14Z,17Z)/18:2(9Z,12Z))  (cytosol)

36744. MNXR161708_c
   1,2-Diacyl-sn-glycerol(14:0/20:5(5Z,8Z,11Z,14Z,17Z)) + Phosphatidylcholine(14:0/16:0) <-> 1-14:0-2-lysophosphatidylcholine + Triacylglycerol (14:0/20:5(5Z,8Z,11Z,14Z,17Z)/16:0)  (cytosol)

36745. MNXR161724_c
   1,2-Diacyl-sn-glycerol(14:0/16:1(9Z)) + Phosphatidylcholine(14:0/16:1(9Z)) <-> 1-14:0-2-lysophosphatidylcholine + Triacylglycerol (14:0/16:1(9Z)/16:1(9Z))  (cytosol)

36746. MNXR161740_c
   1,2-Diacyl-sn-glycerol(14:0/16:1(9Z)) + Phosphatidylcholine(14:0/16:0) <-> 1-14:0-2-lysophosphatidylcholine + Triacylglycerol (14:0/16:1(9Z)/16:0)  (cytosol)

36747. MNXR161756_c
   1-14:0-2-lysophosphatidylcholine + Triacylglycerol (14:0/14:0/16:1(9Z)) <-> Phosphatidylcholine(14:0/16:1(9Z)) + 1,2 ditetradecanoylglycerol  (cytosol)

36748. MNXR161804_c
   1-14:0-2-lysophosphatidylcholine + Triacylglycerol (18:1(9Z)/16:1(9Z)/16:1(9Z)) <-> Phosphatidylcholine(14:0/16:1(9Z)) + 1,2-Diacyl-sn-glycerol (1-(9Z)-octadecenoyl,2-(9Z)-hexadecenoyl, 18:1(9Z)/16:1(9Z))  (cytosol)

36749. MNXR161836_c
   1-14:0-2-lysophosphatidylcholine + Triacylglycerol (18:1(9Z)/16:0/16:1(9Z)) <-> Phosphatidylcholine(14:0/16:1(9Z)) + 1,2-Diacyl-sn-glycerol (1-(9Z)-octadecenoyl,2-hexadecanoyl, 18:1(9Z)/16:0)  (cytosol)

36750. MNXR161996_c
   1,2-Diacyl-sn-glycerol(16:0/16:1(9Z)) + Phosphatidylcholine(14:0/16:1(9Z)) <-> 1-14:0-2-lysophosphatidylcholine + Triacylglycerol (16:0/16:1(9Z)/16:1(9Z))  (cytosol)

36751. MNXR161772_c
   1,2-Diacyl-sn-glycerol(18:1(9Z)/20:5(5Z,8Z,11Z,14Z,17Z)) + Phosphatidylcholine(14:0/22:6(4Z,7Z,10Z,13Z,16Z,19Z)) <-> 1-14:0-2-lysophosphatidylcholine + Triacylglycerol (18:1(9Z)/20:5(5Z,8Z,11Z,14Z,17Z)/22:6(4Z,7Z,10Z,13Z,16Z,19Z))  (cytosol)

36752. MNXR161788_c
   1,2-Diacyl-sn-glycerol(18:1(9Z)/20:5(5Z,8Z,11Z,14Z,17Z)) + Phosphatidylcholine(14:0/20:5(5Z,8Z,11Z,14Z,17Z)) <-> 1-14:0-2-lysophosphatidylcholine + Triacylglycerol (18:1(9Z)/20:5(5Z,8Z,11Z,14Z,17Z)/20:5(5Z,8Z,11Z,14Z,17Z))  (cytosol)

36753. MNXR161852_c
   1-14:0-2-lysophosphatidylcholine + Triacylglycerol (18:1(9Z)/16:0/16:0) <-> Phosphatidylcholine(14:0/16:0) + 1,2-Diacyl-sn-glycerol (1-(9Z)-octadecenoyl,2-hexadecanoyl, 18:1(9Z)/16:0)  (cytosol)

36754. MNXR161868_c
   1,2-Diacyl-sn-glycerol(16:0/20:4(5Z,8Z,11Z,14Z)) + Phosphatidylcholine(14:0/16:0) <-> 1-14:0-2-lysophosphatidylcholine + Triacylglycerol (16:0/20:4(5Z,8Z,11Z,14Z)/16:0)  (cytosol)

36755. MNXR161884_c
   1,2-Diacyl-sn-glycerol(16:0/20:5(5Z,8Z,11Z,14Z,17Z)) + Phosphatidylcholine(14:0/20:4(5Z,8Z,11Z,14Z)) <-> 1-14:0-2-lysophosphatidylcholine + Triacylglycerol (16:0/20:5(5Z,8Z,11Z,14Z,17Z)/20:4(5Z,8Z,11Z,14Z))  (cytosol)

36756. MNXR161900_c
   1,2-Diacyl-sn-glycerol(16:0/20:5(5Z,8Z,11Z,14Z,17Z)) + Phosphatidylcholine(14:0/22:6(4Z,7Z,10Z,13Z,16Z,19Z)) <-> 1-14:0-2-lysophosphatidylcholine + Triacylglycerol (16:0/20:5(5Z,8Z,11Z,14Z,17Z)/22:6(4Z,7Z,10Z,13Z,16Z,19Z))  (cytosol)

36757. MNXR161916_c
   1,2-Diacyl-sn-glycerol(16:0/20:5(5Z,8Z,11Z,14Z,17Z)) + Phosphatidylcholine(14:0/20:5(5Z,8Z,11Z,14Z,17Z)) <-> 1-14:0-2-lysophosphatidylcholine + Triacylglycerol (16:0/20:5(5Z,8Z,11Z,14Z,17Z)/20:5(5Z,8Z,11Z,14Z,17Z))  (cytosol)

36758. MNXR161932_c
   1,2-Diacyl-sn-glycerol(16:0/20:5(5Z,8Z,11Z,14Z,17Z)) + Phosphatidylcholine(14:0/18:3(6Z,9Z,12Z)) <-> 1-14:0-2-lysophosphatidylcholine + Triacylglycerol (16:0/20:5(5Z,8Z,11Z,14Z,17Z)/18:3(6Z,9Z,12Z))  (cytosol)

36759. MNXR161948_c
   1,2-Diacyl-sn-glycerol(16:0/20:5(5Z,8Z,11Z,14Z,17Z)) + Phosphatidylcholine(14:0/18:2(9Z,12Z)) <-> 1-14:0-2-lysophosphatidylcholine + Triacylglycerol (16:0/20:5(5Z,8Z,11Z,14Z,17Z)/18:2(9Z,12Z))  (cytosol)

36760. MNXR161964_c
   1,2-Diacyl-sn-glycerol(16:0/20:5(5Z,8Z,11Z,14Z,17Z)) + Phosphatidylcholine(14:0/16:0) <-> 1-14:0-2-lysophosphatidylcholine + Triacylglycerol (16:0/20:5(5Z,8Z,11Z,14Z,17Z)/16:0)  (cytosol)

36761. MNXR161980_c
   1,2-Diacyl-sn-glycerol(16:0/16:1(9Z)) + Phosphatidylcholine(14:0/18:3(6Z,9Z,12Z)) <-> 1-14:0-2-lysophosphatidylcholine + Triacylglycerol (16:0/16:1(9Z)/18:3(6Z,9Z,12Z))  (cytosol)

36762. MNXR162012_c
   1,2-Diacyl-sn-glycerol(16:0/16:1(9Z)) + Phosphatidylcholine(14:0/16:0) <-> 1-14:0-2-lysophosphatidylcholine + Triacylglycerol (16:0/16:1(9Z)/16:0)  (cytosol)

36763. MNXR162028_c
   1,2-Diacyl-sn-glycerol(16:0/14:0) + Phosphatidylcholine(14:0/16:0) <-> 1-14:0-2-lysophosphatidylcholine + Triacylglycerol (16:0/14:0/16:0)  (cytosol)

36764. MNXR162044_c
   1-14:0-2-lysophosphatidylcholine + Triacylglycerol (16:0/16:0/18:3(6Z,9Z,12Z)) <-> Phosphatidylcholine(14:0/18:3(6Z,9Z,12Z)) + 1,2-dihexadecanoyl-sn-glycerol  (cytosol)

36765. MNXR162140_c
   1-tetradecanoyl-2-6,9,12-octadecatrienoyl-sn-glycerol-3-phosphate + choline <-> Phosphatidylcholine(14:0/18:3(6Z,9Z,12Z)) + H2O  (cytosol)

36766. MNXR155552_c
   hexadecanoate + 1-monoacylglycerol (16:0) <-> 1,2-dihexadecanoyl-sn-glycerol + H2O  (cytosol)

36767. MNXR155661_c
   hexadecanoate + 1 Acyl sn glycerol hexadecanoate <-> 1,2-dihexadecanoyl-sn-glycerol + H2O  (cytosol)

36768. MNXR159634_c
   alpha-D-galactose + 1,2-dihexadecanoyl-sn-glycerol <-> 1,2-Diacyl-3-beta-D-galactosyl-sn-glycerol (n-C16) + H2O  (cytosol)

36769. MNXR159621_c
   3-D-glucosyl-1,2-Diacylglycerol (n-C16) <-> 1,2-Diacyl-3-beta-D-galactosyl-sn-glycerol (n-C16)  (cytosol)

36770. MNXR160832_c
   1-Phosphatidyl-1D-myo-inositol 4,5-bisphosphate(16:0/16:0) + H2O <-> 1D-myo-inositol 1,4,5-trisphosphate + 1,2-dihexadecanoyl-sn-glycerol  (cytosol)

36771. MNXR102729_c
   1D-myo-inositol 1,4,5-trisphosphate + Diacylglycerol (homo sapiens, C16:0, C18:0) cytosol <-> Pail45p hs 16 0 18 0 + H2O  (cytosol)

36772. MNXR102663_c
   Pail345p hs 16 0 18 0 + H2O <-> Pail45p hs 16 0 18 0 + phosphate  (cytosol)

36773. MNXR102768_c
   Pail345p hs 16 0 18 0 + ADP <-> Pail45p hs 16 0 18 0 + ATP  (cytosol)

36774. MNXR102733_c
   1D-myo-inositol 1,4,5-trisphosphate + Dag hs 18 0 18 0 <-> Pail45p hs 18 0 18 0 + H2O  (cytosol)

36775. MNXR102667_c
   Pail345p hs 18 0 18 0 + H2O <-> Pail45p hs 18 0 18 0 + phosphate  (cytosol)

36776. MNXR102774_c
   Pail345p hs 18 0 18 0 + ADP <-> Pail45p hs 18 0 18 0 + ATP  (cytosol)

36777. MNXR102735_c
   1D-myo-inositol 1,4,5-trisphosphate + Dag hs 18 0 18 2 <-> Pail45p hs 18 0 18 2 + H2O  (cytosol)

36778. MNXR102669_c
   Pail345p hs 18 0 18 2 + H2O <-> Pail45p hs 18 0 18 2 + phosphate  (cytosol)

36779. MNXR102776_c
   Pail345p hs 18 0 18 2 + ADP <-> Pail45p hs 18 0 18 2 + ATP  (cytosol)

36780. MNXR102740_c
   1D-myo-inositol 1,4,5-trisphosphate + Diacylglycerol (homo sapiens, C18:2, C16:0) <-> Phosphatidylinositol 4,5-bisphosphate (homo sapiens, C18:2, C16:0) + H2O  (cytosol)

36781. MNXR102724_c
   1-Phosphatidyl-1D-myo-inositol 4-phosphate (homo sapiens, C18:2, C16:0) + phosphate <-> Phosphatidylinositol 4,5-bisphosphate (homo sapiens, C18:2, C16:0) + H2O  (cytosol)

36782. MNXR102783_c
   1-Phosphatidyl-1D-myo-inositol 4-phosphate (homo sapiens, C18:2, C16:0) + ATP <-> Phosphatidylinositol 4,5-bisphosphate (homo sapiens, C18:2, C16:0) + ADP  (cytosol)

36783. MNXR102741_c
   1D-myo-inositol 1,4,5-trisphosphate + Diacylglycerol (homo sapiens, C18:2, C18:1) <-> Phosphatidylinositol 4,5-bisphosphate (homo sapiens, C18:2, C18:1) + H2O  (cytosol)

36784. MNXR102725_c
   1-Phosphatidyl-1D-myo-inositol 4-phosphate (homo sapiens, C18:2, C18:1) + phosphate <-> Phosphatidylinositol 4,5-bisphosphate (homo sapiens, C18:2, C18:1) + H2O  (cytosol)

36785. MNXR102784_c
   1-Phosphatidyl-1D-myo-inositol 4-phosphate (homo sapiens, C18:2, C18:1) + ATP <-> Phosphatidylinositol 4,5-bisphosphate (homo sapiens, C18:2, C18:1) + ADP  (cytosol)

36786. MNXR102745_c
   1D-myo-inositol 1,4,5-trisphosphate + Diglyceride <-> Phosphatidylinositol 4,5-bisphosphate + H2O  (cytosol)

36787. MNXR146010_c
   1-phosphatidyl-1D-myo-inositol 3,4,5-trisphosphate(7-) + H2O <-> Phosphatidylinositol 4,5-bisphosphate + phosphate  (cytosol)

36788. MNXR146031_c
   ATP + 1-phosphatidyl-1D-myo-inositol 5-phosphate(3-) <-> ADP + Phosphatidylinositol 4,5-bisphosphate  (cytosol)

36789. MNXR146041_c
   ATP + Phosphatidylinositol 4,5-bisphosphate <-> ADP + 1-phosphatidyl-1D-myo-inositol 3,4,5-trisphosphate(7-)  (cytosol)

36790. MNXR102700_c
   ATP + 1-phosphatidyl-1D-myo-inositol 3,4-bisphosphate(5-) <-> ADP + 1-phosphatidyl-1D-myo-inositol 3,4,5-trisphosphate(7-)  (cytosol)

36791. MNXR103589_c
   ATP + 1-phosphatidyl-1D-myo-inositol 3,5-bisphosphate(5-) <-> ADP + 1-phosphatidyl-1D-myo-inositol 3,4,5-trisphosphate(7-)  (cytosol)

36792. MNXR103860_c
   1-phosphatidyl-1D-myo-inositol 3,4,5-trisphosphate(7-) + H2O <-> 1-phosphatidyl-1D-myo-inositol 3,5-bisphosphate(5-) + phosphate  (cytosol)

36793. MNXR102817_c
   ATP + 1-phosphatidyl-1D-myo-inositol 5-phosphate(3-) <-> ADP + 1-phosphatidyl-1D-myo-inositol 3,5-bisphosphate(5-)  (cytosol)

36794. MNXR146024_c
   1-phosphatidyl-1D-myo-inositol 5-phosphate(3-) + phosphate <-> 1-phosphatidyl-1D-myo-inositol 3,5-bisphosphate(5-) + H2O  (cytosol)

36795. MNXR146037_c
   ATP + 1-phosphatidyl-1D-myo-inositol 3-phosphate(3-) <-> ADP + 1-phosphatidyl-1D-myo-inositol 3,5-bisphosphate(5-)  (cytosol)

36796. MNXR146014_c
   1-phosphatidyl-1D-myo-inositol 3,4,5-trisphosphate(7-) + H2O <-> 1-phosphatidyl-1D-myo-inositol 3,4-bisphosphate(5-) + phosphate  (cytosol)

36797. MNXR146017_c
   1-phosphatidyl-1D-myo-inositol 4-phosphate(3-) + phosphate <-> 1-phosphatidyl-1D-myo-inositol 3,4-bisphosphate(5-) + H2O  (cytosol)

36798. MNXR146020_c
   1-phosphatidyl-1D-myo-inositol 3-phosphate(3-) + phosphate <-> 1-phosphatidyl-1D-myo-inositol 3,4-bisphosphate(5-) + H2O  (cytosol)

36799. MNXR146030_c
   ATP + 1-phosphatidyl-1D-myo-inositol 3-phosphate(3-) <-> ADP + 1-phosphatidyl-1D-myo-inositol 3,4-bisphosphate(5-)  (cytosol)

36800. MNXR146054_c
   ATP + 1-phosphatidyl-1D-myo-inositol 4-phosphate(3-) <-> ADP + 1-phosphatidyl-1D-myo-inositol 3,4-bisphosphate(5-)  (cytosol)

36801. MNXR146046_c
   1-phosphatidyl-1D-myo-inositol 5-phosphate(3-) + phosphate <-> Phosphatidylinositol 4,5-bisphosphate + H2O  (cytosol)

36802. MNXR146050_c
   1-phosphatidyl-1D-myo-inositol 4-phosphate(3-) + phosphate <-> Phosphatidylinositol 4,5-bisphosphate + H2O  (cytosol)

36803. MNXR146057_c
   ATP + 1-phosphatidyl-1D-myo-inositol 4-phosphate(3-) <-> ADP + Phosphatidylinositol 4,5-bisphosphate  (cytosol)

36804. MNXR116602_c
   1D-myo-inositol 1,4,5,6-tetrakisphosphate + H2O <-> 1D-myo-inositol 1,4,5-trisphosphate + phosphate  (cytosol)

36805. MNXR132847_c
   1D-myo-inositol 1,4,5-trisphosphate <-> 1D-myo-inositol 1,2-cyclic phosphate + H2O  (cytosol)

36806. MNXR108101_c
   H(+) + 1D-myo-inositol 1-phosphate <-> 1D-myo-inositol 1,2-cyclic phosphate + H2O  (cytosol)

36807. MNXR148123_c
   1D-myo-inositol 1,2-cyclic phosphate + 1,2-Diacyl-sn-glycerol <-> 1-Phosphatidyl-myo-inositol  (cytosol)

36808. MNXR148101_c
   1D-myo-inositol 1-phosphate + 1,2-Diacyl-sn-glycerol <-> 1-Phosphatidyl-myo-inositol + H2O  (cytosol)

36809. MNXR182934_c
   1D-myo-inositol 1,2-cyclic phosphate + 1,2-Diacyl-sn-glycerol <-> Phosphatidylinositol  (cytosol)

36810. MNXR174144_c
   GDP + a 1,2-diacyl-sn-glycero-3-phospho-[alpha-D-mannopyranosyl-(1<->6)-D-myo-inositol] <-> GDP-alpha-D-mannose + Phosphatidylinositol  (cytosol)

36811. MNXR162301_c
   D-Mannosyl-1-phosphoundecaprenol + GDP <-> GDP-alpha-D-mannose + Undecaprenyl phosphate  (cytosol)

36812. MNXR163444_c
   GDP + 2,6-Di-O-alpha-D-mannosyl-1-phosphatidyl-1D-myo-inositol <-> GDP-alpha-D-mannose + 2-O-(alpha-D-Mannosyl)-1-phosphatidyl-1D-myo-inositol  (cytosol)

36813. MNXR163445_c
   GDP + 2-O-(6-O-Acyl-alpha-D-mannosyl)-6-O-alpha-D-mannosyl-1-phosphatidyl-1D-myo-inositol <-> GDP-alpha-D-mannose + 2-O-(6-O-Acyl-alpha-D-mannosyl)-1-phosphatidyl-1D-myo-inositol  (cytosol)

36814. MNXR163785_c
   H(+) + 2 GDP + 2-O-(beta-D-Mannosyl-(1->2)-beta-D-mannosyl)-bis(myo-inositol) 1,3'-phosphate <-> 2 GDP-alpha-D-mannose + bis(myo-inositol) 1,3'-phosphate  (cytosol)

36815. MNXR163786_c
   GDP + 2-O-(beta-D-Mannosyl)-bis(myo-inositol) 1,3'-phosphate <-> GDP-alpha-D-mannose + bis(myo-inositol) 1,3'-phosphate  (cytosol)

36816. MNXR163787_c
   H(+) + GDP + 2-O-(beta-D-Mannosyl-(1->2)-beta-D-mannosyl)-bis(myo-inositol) 1,3'-phosphate <-> GDP-alpha-D-mannose + 2-O-(beta-D-Mannosyl)-bis(myo-inositol) 1,3'-phosphate  (cytosol)

36817. MNXR163862_c
   GDP + Very-long-chain mannosylinositol phospho-(2'R)-2'-hydroxyphytoceramide <-> GDP-alpha-D-mannose + Very-long-chain inositol phospho-(2'R)-2'-hydroxyphytoceramide  (cytosol)

36818. MNXR163884_c
   2 H(+) + 2 GDP + alpha-D-Man-(1->2)-alpha-D-Man-(1->2)-[alpha-D-Man-(1->3)-alpha-D-Man-(1->3)-alpha-D-Man-(1->2)-alpha-D-Man-(1->2)]n-alpha-D-Man-(1->3)-alpha-D-Man-(1->3)-alpha-D-Man-(1->3)-alpha-D-GlcNAc-di-trans,octa-cis-undecaprenol <-> 2 GDP-alpha-D-mannose + [alpha-D-Man-(1->3)-alpha-D-Man-(1->3)-alpha-D-Man-(1->2)-alpha-D-Man-(1->2)]n-alpha-D-Man-(1->3)-alpha-D-Man-(1->3)-alpha-D-Man-(1->3)-alpha-D-GlcNAc-ditrans,octacis-undecaprenol  (cytosol)

36819. MNXR163885_c
   2 GDP + [alpha-D-Man-(1->3)-alpha-D-Man-(1->3)-alpha-D-Man-(1->2)-alpha-D-Man-(1->2)]n-alpha-D-Man-(1->3)-alpha-D-Man-(1->3)-alpha-D-Man-(1->3)-alpha-D-GlcNAc-ditrans,octacis-undecaprenol <-> 2 GDP-alpha-D-mannose + alpha-D-Man-(1->2)-alpha-D-Man-(1->2)-[alpha-D-Man-(1->3)-alpha-D-Man-(1->3)-alpha-D-Man-(1->2)-alpha-D-Man-(1->2)]n-alpha-D-Man-(1->3)-alpha-D-Man-(1->3)-alpha-D-Man-(1->3)-alpha-D-GlcNAc-di-trans,octa-cis-undecaprenol  (cytosol)

36820. MNXR164002_c
   GDP + a 2,6-di-O-(alpha-D-mannosyl)-1-phosphatidyl-1D-myo-inositol <-> GDP-alpha-D-mannose + a 2-O-(alpha-D-mannosyl)-1-phosphatidyl-1D-myo-inositol  (cytosol)

36821. MNXR164005_c
   GDP + a 2-O-(6-O-acyl-alpha-D-mannosyl)-6-O-(alpha-D-mannosyl)-1-phosphatidyl-1D-myo-inositol <-> GDP-alpha-D-mannose + a 2-O-(6-O-acyl-alpha-D-mannosyl)-1-phosphatidyl-1D-myo-inositol  (cytosol)

36822. MNXR164022_c
   GDP + a 2-O-(6-O-acyl-alpha-D-mannosyl)-6-O-[alpha-D-mannosyl-(1->6)-alpha-D-mannosyl]-1-phosphatidyl-1D-myo-inositol <-> GDP-alpha-D-mannose + a 2-O-(6-O-acyl-alpha-D-mannosyl)-6-O-(alpha-D-mannosyl)-1-phosphatidyl-1D-myo-inositol  (cytosol)

36823. MNXR164026_c
   GDP + beta-D-mannosyl decaprenyl phosphate <-> H(+) + GDP-alpha-D-mannose + trans,octa-cis-decaprenyl phosphate  (cytosol)

36824. MNXR164072_c
   H(+) + GDP + alpha-D-Man-(1->3)-alpha-D-Man-(1->3)-alpha-D-GlcNAc-PP-Und <-> GDP-alpha-D-mannose + alpha-D-mannosyl-(1->3)-N-acetyl-alpha-D-glucosaminyl-di-trans,octa-cis-undecaprenyl diphosphate  (cytosol)

36825. MNXR164073_c
   H(+) + GDP + alpha-D-mannosyl-(1->3)-alpha-D-mannosyl-(1->3)-alpha-D-mannosyl-(1->3)-N-acetyl-alpha-D-glucosaminyl-di-trans,octa-cis-undecaprenyl diphosphate <-> GDP-alpha-D-mannose + alpha-D-Man-(1->3)-alpha-D-Man-(1->3)-alpha-D-GlcNAc-PP-Und  (cytosol)

36826. MNXR164074_c
   4 H(+) + 4 GDP + alpha-D-Man-(1->3)-alpha-D-Man-(1->3)-alpha-D-Man-(1->2)-alpha-D-Man-(1->3)-alpha-D-Man-(1->3)-alpha-D-Man-(1->3)-alpha-Man-(1->3)-alpha-D-GlcNAc-PP-Und <-> 4 GDP-alpha-D-mannose + alpha-D-mannosyl-(1->3)-alpha-D-mannosyl-(1->3)-alpha-D-mannosyl-(1->3)-N-acetyl-alpha-D-glucosaminyl-di-trans,octa-cis-undecaprenyl diphosphate  (cytosol)

36827. MNXR164075_c
   2 GDP + alpha-D-Man-(1->2)-alpha-D-Man-(1->2)-[alpha-D-Man-(1->3)-alpha-D-Man-(1->3)-alpha-D-Man-(1->2)-alpha-D-Man-(1->2)]n-alpha-D-Man-(1->3)-alpha-D-Man-(1->3)-alpha-D-Man-(1->3)-alpha-D-GlcNAc-PP-Und <-> 2 GDP-alpha-D-mannose + [alpha-D-Man-(1->3)-alpha-D-Man-(1->3)-alpha-D-Man-(1->2)-alpha-D-Man-(1->2)]n-alpha-D-Man-(1->3)-alpha-D-Man-(1->3)-alpha-D-Man-(1->3)-alpha-D-GlcNAc-PP-Und  (cytosol)

36828. MNXR164128_c
   GDP + a [protein]-L-asparagine-[(mannosyl)10(N-acetylglucosaminyl)2] (isomer 8A1,2,3,4B1,2,4) <-> GDP-alpha-D-mannose + Man9GlcNAc2-[protein] (isomer 8A1,2,3,4B1,4)  (cytosol)

36829. MNXR164154_c
   GDP + an alpha-D-Man-(1->2)-alpha-D-Man-(1->2)-alpha-D-Man-3-O-(Ser/Thr)-[protein] <-> GDP-alpha-D-mannose + an alpha-D-Man-(1->2)-alpha-D-Man-3-O-(Ser/Thr)-[protein]  (cytosol)

36830. MNXR164155_c
   GDP + an alpha-D-Man-(1->3)-alpha-D-Man-(1->2)-alpha-D-Man-(1->2)-alpha-D-Man-3-O-(Ser/Thr)-[protein] <-> GDP-alpha-D-mannose + an alpha-D-Man-(1->2)-alpha-D-Man-(1->2)-alpha-D-Man-3-O-(Ser/Thr)-[protein]  (cytosol)

36831. MNXR164156_c
   GDP + an alpha-D-Man-(1->3)-alpha-D-Man-(1->3)-alpha-D-Man-(1->2)-alpha-D-Man-(1->2)-alpha-D-Man-3-O-(Ser/Thr)-[protein] <-> GDP-alpha-D-mannose + an alpha-D-Man-(1->3)-alpha-D-Man-(1->2)-alpha-D-Man-(1->2)-alpha-D-Man-3-O-(Ser/Thr)-[protein]  (cytosol)

36832. MNXR165344_c
   GDP + an alpha-D-Man-(1->2)-alpha-D-Man-3-O-(Ser/Thr)-[protein] <-> GDP-alpha-D-mannose + a 3-O-(alpha-D-mannosyl)-(Ser/Thr)-[protein]  (cytosol)

36833. MNXR165564_c
   queuosine 5'-phosphate in tRNA(Asp) + GDP-alpha-D-mannose <-> beta-D-mannosyl-5''-O-queuosine 5'-phosphate in tRNA(Asp) + GDP  (cytosol)

36834. MNXR165625_c
   [alpha-D-Man-(1->3)-alpha-D-Man-(1->3)-alpha-D-Man-(1->2)-alpha-D-Man-(1->2)](n)-alpha-D-Man-(1->3)-alpha-D-Man-(1->3)-alpha-D-Man-(1->3)-alpha-D-GlcNAc-di-trans,octa-cis-undecaprenyl diphosphate + 2 GDP-alpha-D-mannose <-> alpha-D-Man-(1->2)-alpha-D-Man-(1->2)-[alpha-D-Man-(1->3)-alpha-D-Man-(1->3)-alpha-D-Man-(1->2)-alpha-D-Man-(1->2)](n)-alpha-D-Man-(1->3)-alpha-D-Man-(1->3)-alpha-D-Man-(1->3)-alpha-D-GlcNAc-di-trans,octa-cis-undecaprenyl diphosphate + 2 GDP  (cytosol)

36835. MNXR167799_c
   alpha-D-Man-(1->2)-alpha-D-Man-(1->2)-[alpha-D-Man-(1->3)-alpha-D-Man-(1->3)-alpha-D-Man-(1->2)-alpha-D-Man-(1->2)](n)-alpha-D-Man-(1->3)-alpha-D-Man-(1->3)-alpha-D-Man-(1->3)-alpha-D-GlcNAc-di-trans,octa-cis-undecaprenyl diphosphate + ATP <-> 3-O-phospho-alpha-D-Man-(1->2)-alpha-D-Man-(1->2)-[alpha-D-Man-(1->3)-alpha-D-Man-(1->3)-alpha-D-Man-(1->2)-alpha-D-Man-(1->2)](n)-alpha-D-Man-(1->3)-alpha-D-Man-(1->3)-alpha-D-Man-(1->3)-alpha-D-GlcNAc-di-trans,octa-cis-undecaprenyl diphosphate + ADP  (cytosol)

36836. MNXR170403_c
   [alpha-D-Man-(1->3)-alpha-D-Man-(1->3)-alpha-D-Man-(1->2)-alpha-D-Man-(1->2)](n+1)-alpha-D-Man-(1->3)-alpha-D-Man-(1->3)-alpha-D-Man-(1->3)-alpha-D-GlcNAc-di-trans,octa-cis-undecaprenyl diphosphate + 2 GDP <-> alpha-D-Man-(1->2)-alpha-D-Man-(1->2)-[alpha-D-Man-(1->3)-alpha-D-Man-(1->3)-alpha-D-Man-(1->2)-alpha-D-Man-(1->2)](n)-alpha-D-Man-(1->3)-alpha-D-Man-(1->3)-alpha-D-Man-(1->3)-alpha-D-GlcNAc-di-trans,octa-cis-undecaprenyl diphosphate + 2 GDP-alpha-D-mannose  (cytosol)

36837. MNXR165632_c
   beta-D-Man-(1->4)-beta-D-GlcNAc-(1->4)-alpha-D-GlcNAc-diphosphodolichol + GDP <-> N,N'-diacetylchitobiosyl diphosphodolichol + GDP-alpha-D-mannose  (cytosol)

36838. MNXR166269_c
   N-acetyl-alpha-D-glucosaminyl-diphosphodolichol + UDP-N-acetyl-alpha-D-glucosamine <-> N,N'-diacetylchitobiosyl diphosphodolichol + UDP  (cytosol)

36839. MNXR166581_c
   beta-D-Man-(1->4)-beta-D-GlcNAc-(1->4)-alpha-D-GlcNAc-diphosphodolichol + GDP-alpha-D-mannose <-> alpha-D-Man-(1->3)-beta-D-Man-(1->4)-beta-D-GlcNAc-(1->4)-alpha-D-GlcNAc-diphosphodolichol + GDP  (cytosol)

36840. MNXR166582_c
   alpha-D-Man-(1->3)-beta-D-Man-(1->4)-beta-D-GlcNAc-(1->4)-alpha-D-GlcNAc-diphosphodolichol + GDP-alpha-D-mannose <-> alpha-D-Man-(1->3)-[alpha-D-Man-(1->6)]-beta-D-Man-(1->4)-beta-D-GlcNAc-(1->4)-alpha-D-GlcNAc-diphosphodolichol + GDP  (cytosol)

36841. MNXR166583_c
   alpha-D-Man-(1->3)-[alpha-D-Man-(1->6)]-beta-D-Man-(1->4)-beta-D-GlcNAc-(1->4)-alpha-D-GlcNAc-diphosphodolichol + 2 GDP-alpha-D-mannose <-> alpha-D-Man-(1->2)-alpha-D-Man-(1->2)-alpha-D-Man-(1->3)-[alpha-D-Man-(1->6)]-beta-D-Man-(1->4)-beta-D-GlcNAc-(1->4)-alpha-D-GlcNAc-diphosphodolichol + 2 GDP  (cytosol)

36842. MNXR166931_c
   H(+) + GDP + mannosyl-alpha-1->6-inositol phospho-N-tetracosanoylsphinganine <-> GDP-alpha-D-mannose + N-tetracosanoylsphinganine-(1D-myo-inositol)  (cytosol)

36843. MNXR166932_c
   GDP + a mannosylinositol-1-phosphophytoceramide <-> GDP-alpha-D-mannose + an inositol-1-phosphophytoceramide  (cytosol)

36844. MNXR167081_c
   GDP + mannosylinositol phosphorylphytoceramide <-> GDP-alpha-D-mannose + an N-acyl-(4R)-4-hydroxysphinganine-1-phosphoinositol  (cytosol)

36845. MNXR169049_c
   GDP + a 1,2-diacyl-sn-glycero-3-phospho-[alpha-D-mannopyranosyl-(1<->6)-D-myo-inositol] <-> GDP-alpha-D-mannose + a 1,2-diacyl-sn-glycero-3-phospho-(1D-myo-inositol)  (cytosol)

36846. MNXR169866_c
   GDP + a 2,6-O-bis(alpha-D-mannopyranosyl)-1-phosphatidyl-1D-myo-inositol <-> GDP-alpha-D-mannose + a 1,2-diacyl-sn-glycero-3-phospho-[alpha-D-mannopyranosyl-(1<->6)-D-myo-inositol]  (cytosol)

36847. MNXR169867_c
   GDP + 2-O-(alpha-D-mannosyl)-6-O-(6-O-acyl-alpha-D-mannosyl)-1-phosphatidyl-1D-myo-inositol <-> GDP-alpha-D-mannose + a 1,2-diacyl-sn-glycero-3-phospho-[alpha-D-6-acyl-mannopyranosyl-(1<->6)-D-myo-inositol]  (cytosol)

36848. MNXR170032_c
   N-acetyl-alpha-D-glucosaminyl-di-trans,octa-cis-undecaprenyl diphosphate + GDP-alpha-D-mannose <-> H(+) + GDP + alpha-D-mannosyl-(1->3)-N-acetyl-alpha-D-glucosaminyl-di-trans,octa-cis-undecaprenyl diphosphate  (cytosol)

36849. MNXR170033_c
   2 H(+) + 2 GDP + alpha-D-mannosyl-(1->3)-alpha-D-mannosyl-(1->3)-alpha-D-mannosyl-(1->3)-N-acetyl-alpha-D-glucosaminyl-di-trans,octa-cis-undecaprenyl diphosphate <-> 2 GDP-alpha-D-mannose + alpha-D-mannosyl-(1->3)-N-acetyl-alpha-D-glucosaminyl-di-trans,octa-cis-undecaprenyl diphosphate  (cytosol)

36850. MNXR170524_c
   GDP + a mannosylinositol-1-phospho-N-(2-hydroxyacyl)-4R-hydroxysphingoid base <-> GDP-alpha-D-mannose + an inositol-1-phospho-N-(2-hydroxyacyl)-4R-hydroxysphingoid base  (cytosol)

36851. MNXR170540_c
   GDP + a mannosylinositol-1-phosphoceramide <-> GDP-alpha-D-mannose + an inositol-1-phosphodihydroceramide  (cytosol)

36852. MNXR170608_c
   GDP + a mannosylinositol-1-phospho-N-acyl-sphingoid base <-> GDP-alpha-D-mannose + an inositol-1-phosphoceramide  (cytosol)

36853. MNXR171246_c
   2 H(+) + 2 GDP + 2-O-(beta-D-mannosyl-(1->2)-beta-D-mannosyl)-bis(myo-inositol) 1,3'-phosphate <-> 2 GDP-alpha-D-mannose + bis(myo-inositol) 1,3'-phosphate  (cytosol)

36854. MNXR171247_c
   H(+) + GDP + 2-O-(beta-D-mannosyl)-bis(myo-inositol) 1,3'-phosphate <-> GDP-alpha-D-mannose + bis(myo-inositol) 1,3'-phosphate  (cytosol)

36855. MNXR171248_c
   H(+) + GDP + 2-O-(beta-D-mannosyl-(1->2)-beta-D-mannosyl)-bis(myo-inositol) 1,3'-phosphate <-> GDP-alpha-D-mannose + 2-O-(beta-D-mannosyl)-bis(myo-inositol) 1,3'-phosphate  (cytosol)

36856. MNXR171668_c
   an inositol-1-phospho-N-(2-hydroxy-very-long-chain fatty acyl)-4R-hydroxysphingoid base + GDP-alpha-D-mannose <-> an alpha-D-mannosyl-(1<->6)-1D-myo-inositol-1-phospho-N-(2-hydroxy-very-long-chain fatty acyl)-(R)-4-hydroxysphingoid base + GDP  (cytosol)

36857. MNXR194299_c
   an alpha-D-mannosyl-(1<->6)-1D-myo-inositol-1-phospho-N-(2-hydroxy-very-long-chain fatty acyl)-(R)-4-hydroxysphingoid base + a 1,2-diacyl-sn-glycero-3-phospho-(1D-myo-inositol) <-> a 1,2-diacyl-sn-glycerol + an alpha-D-mannosyl-6-(1D-myo-inositol phospho)-(1<->6)-1D-myo-inositol-1-phospho-N-(2-hydroxy-very-long-chain fatty acyl)-(R)-4-hydroxysphingoid base  (cytosol)

36858. MNXR166506_c
   a 1,2-diacyl-sn-glycero-3-phosphate + H2O <-> a 1,2-diacyl-sn-glycerol + phosphate  (cytosol)

36859. MNXR166793_c
   a 1-acyl-sn-glycero-3-phosphoethanolamine + a triacyl-sn-glycerol <-> a 1,2-diacyl-sn-glycero-3-phosphoethanolamine + a 1,2-diacyl-sn-glycerol  (cytosol)

36860. MNXR166110_c
   a 1,2-diacyl-sn-glycero-3-phospho-L-serine <-> a 1,2-diacyl-sn-glycero-3-phosphoethanolamine + CO2  (cytosol)